Transport in an organism or community that the file does not name (part 31 of 102)
Subsystem of modelKMX_Amylase (edkerk/pcSecYeastSpecies), a genome-scale metabolic model of an organism or community that the file does not name. It holds 21476 reactions and 269 genes.
The model file names no subsystems; reactions are grouped by the subsystem or pathway that their identifiers have in BiGG, VMH, KEGG or MetaCyc, so a group may be only a fragment of its pathway.

- 130 H2O[endoplasmic reticulum] + 130 ATP [endoplasmic reticulum] + KLMA_70313_OG_M1_M9_misf2 [endoplasmic reticulum] => 130 H+[endoplasmic reticulum] + 130 phosphate [endoplasmic reticulum] + 130 ADP [endoplasmic reticulum] + KLMA_70313_OG_M1_M9_misfolding_acc [endoplasmic reticulum]. KLMA 70313 OG M1 M9 cycle accumulation sec acc kar2p complex, no gene assigned.
- 8 H2O[endoplasmic reticulum] + 8 ATP [endoplasmic reticulum] + KLMA_70354 [endoplasmic reticulum] => 8 H+[endoplasmic reticulum] + 8 phosphate [endoplasmic reticulum] + 8 ADP [endoplasmic reticulum] + KLMA_70354_misf [endoplasmic reticulum]. KLMA 70354 ERAD misfold sec Kar2p complex, no gene assigned.
- 80 H2O[endoplasmic reticulum] + 80 ATP [endoplasmic reticulum] + KLMA_70354_misf2 [endoplasmic reticulum] => 80 H+[endoplasmic reticulum] + 80 phosphate [endoplasmic reticulum] + 80 ADP [endoplasmic reticulum] + KLMA_70354_misfolding_acc [endoplasmic reticulum]. KLMA 70354 cycle accumulation sec acc kar2p complex, no gene assigned.
- H2O[endoplasmic reticulum] + GTP [endoplasmic reticulum] + KLMA_70354 [endoplasmic reticulum] => H+[endoplasmic reticulum] + GDP [endoplasmic reticulum] + phosphate [endoplasmic reticulum] + KLMA_70354_COP_coated [endoplasmic reticulum]. KLMA_70354_COPII_TransM_ERGL1B_sec_Sec12p_Sar1p_Sec23p_Sec24p_Bet1p_Bos1p_complex Pre budding complex forming for soluble proteins, no gene assigned.
- KLMA_70354_COP_coated [endoplasmic reticulum] => KLMA 70354 COP coated [cytoplasm]. KLMA_70354_COPII_common_ERGLA_Sec12p_Sar1p_Sec23p_Sec24p_Erv29p COPII formation, no gene assigned.
- H2O [cytoplasm] + GTP [cytoplasm] + KLMA 70354 COP coated [cytoplasm] => H+ [cytoplasm] + phosphate [cytoplasm] + GDP [cytoplasm] + KLMA_70354[Golgi] [Golgi]. KLMA_70354_COPII_common_ERGLA_Ypt1p_Uso1p_bug1p_Bet3p_Bet5p_Trs20p_Trs23p_Trs31p_Trs33p COPII fusion, no gene assigned.
- 3 H2O[endoplasmic reticulum] + KLMA_70377_G3M9 [endoplasmic reticulum] => 3 D-glucose[endoplasmic reticulum] + KLMA_70377_G2M9 [endoplasmic reticulum]. KLMA_70377_ERNG_FLI_NG_Cwh41p_complex ER Glycan trimming I, no gene assigned.
- 3 H2O[endoplasmic reticulum] + KLMA_70377_G2M9 [endoplasmic reticulum] => 3 D-glucose[endoplasmic reticulum] + KLMA_70377_G1M9 [endoplasmic reticulum]. KLMA_70377_ERNG_FLII_NG_Rot2p_complex ER Glycan trimming II, no gene assigned.
- 3 H2O[endoplasmic reticulum] + KLMA_70377_G1M9 [endoplasmic reticulum] => 3 D-glucose[endoplasmic reticulum] + KLMA_70377_M9 [endoplasmic reticulum]. KLMA_70377_ERNG_FLIII_NG_Rot2p_complex ER Glycan trimming III, no gene assigned.
- 3 H2O[endoplasmic reticulum] + KLMA_70377_M9 [endoplasmic reticulum] => 3 D-mannose [endoplasmic reticulum] + KLMA_70377_M8 [endoplasmic reticulum]. KLMA_70377_ERNG_FLIV_NG_Mns1p_complex ER demanosylation I, no gene assigned.
- H2O[endoplasmic reticulum] + GTP [endoplasmic reticulum] + KLMA_70377_M8 [endoplasmic reticulum] => H+[endoplasmic reticulum] + GDP [endoplasmic reticulum] + phosphate [endoplasmic reticulum] + KLMA_70377_M8_COP_coated [endoplasmic reticulum]. KLMA_70377_M8_COPII_TransM_ERGL1B_sec_Sec12p_Sar1p_Sec23p_Sec24p_Bet1p_Bos1p_complex Pre budding complex forming for soluble proteins, no gene assigned.
- KLMA_70377_M8_COP_coated [endoplasmic reticulum] => KLMA 70377 M8 COP coated [cytoplasm]. KLMA_70377_M8_COPII_common_ERGLA_Sec12p_Sar1p_Sec23p_Sec24p_Erv29p COPII formation, no gene assigned.
- H2O [cytoplasm] + GTP [cytoplasm] + KLMA 70377 M8 COP coated [cytoplasm] => H+ [cytoplasm] + phosphate [cytoplasm] + GDP [cytoplasm] + KLMA 70377 M8[Golgi] [Golgi]. KLMA_70377_M8_COPII_common_ERGLA_Ypt1p_Uso1p_bug1p_Bet3p_Bet5p_Trs20p_Trs23p_Trs31p_Trs33p COPII fusion, no gene assigned.
- 14 H2O[endoplasmic reticulum] + 14 ATP [endoplasmic reticulum] + KLMA_70377_M9 [endoplasmic reticulum] => 14 H+[endoplasmic reticulum] + 14 phosphate [endoplasmic reticulum] + 14 ADP [endoplasmic reticulum] + KLMA_70377_M9_misf [endoplasmic reticulum]. KLMA 70377 M9 ERAD misfold sec Kar2p complex, no gene assigned.
- 3 H2O[endoplasmic reticulum] + KLMA_70377_M9_misf_G1 [endoplasmic reticulum] => 3 D-mannose [endoplasmic reticulum] + KLMA_70377_M9_misf_G2 [endoplasmic reticulum]. KLMA_70377_M9_ER demanosylation_s_ERAD3A_sec_Mns1p_complex, no gene assigned.
- 3 H2O[endoplasmic reticulum] + KLMA_70377_M9_misf_G2 [endoplasmic reticulum] => 3 D-mannose [endoplasmic reticulum] + KLMA_70377_M9_misf_G3 [endoplasmic reticulum]. KLMA_70377_M9_ERNG_FL_NG_Htm1p_Pdi1P complex ER demanosylation, no gene assigned.
- 140 H2O[endoplasmic reticulum] + 140 ATP [endoplasmic reticulum] + KLMA_70377_M9_misf2 [endoplasmic reticulum] => 140 H+[endoplasmic reticulum] + 140 phosphate [endoplasmic reticulum] + 140 ADP [endoplasmic reticulum] + KLMA_70377_M9_misfolding_acc [endoplasmic reticulum]. KLMA 70377 M9 cycle accumulation sec acc kar2p complex, no gene assigned.
- 16 H2O[endoplasmic reticulum] + 16 ATP [endoplasmic reticulum] + KLMA_70381 [endoplasmic reticulum] => 16 H+[endoplasmic reticulum] + 16 phosphate [endoplasmic reticulum] + 16 ADP [endoplasmic reticulum] + KLMA_70381_misf [endoplasmic reticulum]. KLMA 70381 ERAD misfold sec Kar2p complex, no gene assigned.
- 160 H2O[endoplasmic reticulum] + 160 ATP [endoplasmic reticulum] + KLMA_70381_misf2 [endoplasmic reticulum] => 160 H+[endoplasmic reticulum] + 160 phosphate [endoplasmic reticulum] + 160 ADP [endoplasmic reticulum] + KLMA_70381_misfolding_acc [endoplasmic reticulum]. KLMA 70381 cycle accumulation sec acc kar2p complex, no gene assigned.
- H2O[endoplasmic reticulum] + GTP [endoplasmic reticulum] + KLMA_70381 [endoplasmic reticulum] => H+[endoplasmic reticulum] + GDP [endoplasmic reticulum] + phosphate [endoplasmic reticulum] + KLMA_70381_COP_coated [endoplasmic reticulum]. KLMA_70381_COPII_TransM_ERGL1B_sec_Sec12p_Sar1p_Sec23p_Sec24p_Bet1p_Bos1p_complex Pre budding complex forming for soluble proteins, no gene assigned.
- KLMA_70381_COP_coated [endoplasmic reticulum] => KLMA 70381 COP coated [cytoplasm]. KLMA_70381_COPII_common_ERGLA_Sec12p_Sar1p_Sec23p_Sec24p_Erv29p COPII formation, no gene assigned.
- H2O [cytoplasm] + GTP [cytoplasm] + KLMA 70381 COP coated [cytoplasm] => H+ [cytoplasm] + phosphate [cytoplasm] + GDP [cytoplasm] + KLMA_70381[Golgi] [Golgi]. KLMA_70381_COPII_common_ERGLA_Ypt1p_Uso1p_bug1p_Bet3p_Bet5p_Trs20p_Trs23p_Trs31p_Trs33p COPII fusion, no gene assigned.
- 16 H2O[endoplasmic reticulum] + 16 ATP [endoplasmic reticulum] + KLMA_70382 [endoplasmic reticulum] => 16 H+[endoplasmic reticulum] + 16 phosphate [endoplasmic reticulum] + 16 ADP [endoplasmic reticulum] + KLMA_70382_misf [endoplasmic reticulum]. KLMA 70382 ERAD misfold sec Kar2p complex, no gene assigned.
- 160 H2O[endoplasmic reticulum] + 160 ATP [endoplasmic reticulum] + KLMA_70382_misf2 [endoplasmic reticulum] => 160 H+[endoplasmic reticulum] + 160 phosphate [endoplasmic reticulum] + 160 ADP [endoplasmic reticulum] + KLMA_70382_misfolding_acc [endoplasmic reticulum]. KLMA 70382 cycle accumulation sec acc kar2p complex, no gene assigned.
- H2O[endoplasmic reticulum] + GTP [endoplasmic reticulum] + KLMA_70382 [endoplasmic reticulum] => H+[endoplasmic reticulum] + GDP [endoplasmic reticulum] + phosphate [endoplasmic reticulum] + KLMA_70382_COP_coated [endoplasmic reticulum]. KLMA_70382_COPII_TransM_ERGL1B_sec_Sec12p_Sar1p_Sec23p_Sec24p_Bet1p_Bos1p_complex Pre budding complex forming for soluble proteins, no gene assigned.
- KLMA_70382_COP_coated [endoplasmic reticulum] => KLMA 70382 COP coated [cytoplasm]. KLMA_70382_COPII_common_ERGLA_Sec12p_Sar1p_Sec23p_Sec24p_Erv29p COPII formation, no gene assigned.
- H2O [cytoplasm] + GTP [cytoplasm] + KLMA 70382 COP coated [cytoplasm] => H+ [cytoplasm] + phosphate [cytoplasm] + GDP [cytoplasm] + KLMA_70382[Golgi] [Golgi]. KLMA_70382_COPII_common_ERGLA_Ypt1p_Uso1p_bug1p_Bet3p_Bet5p_Trs20p_Trs23p_Trs31p_Trs33p COPII fusion, no gene assigned.
- 16 H2O[endoplasmic reticulum] + 16 ATP [endoplasmic reticulum] + KLMA_70383 [endoplasmic reticulum] => 16 H+[endoplasmic reticulum] + 16 phosphate [endoplasmic reticulum] + 16 ADP [endoplasmic reticulum] + KLMA_70383_misf [endoplasmic reticulum]. KLMA 70383 ERAD misfold sec Kar2p complex, no gene assigned.
- 160 H2O[endoplasmic reticulum] + 160 ATP [endoplasmic reticulum] + KLMA_70383_misf2 [endoplasmic reticulum] => 160 H+[endoplasmic reticulum] + 160 phosphate [endoplasmic reticulum] + 160 ADP [endoplasmic reticulum] + KLMA_70383_misfolding_acc [endoplasmic reticulum]. KLMA 70383 cycle accumulation sec acc kar2p complex, no gene assigned.
- H2O[endoplasmic reticulum] + GTP [endoplasmic reticulum] + KLMA_70383 [endoplasmic reticulum] => H+[endoplasmic reticulum] + GDP [endoplasmic reticulum] + phosphate [endoplasmic reticulum] + KLMA_70383_COP_coated [endoplasmic reticulum]. KLMA_70383_COPII_TransM_ERGL1B_sec_Sec12p_Sar1p_Sec23p_Sec24p_Bet1p_Bos1p_complex Pre budding complex forming for soluble proteins, no gene assigned.
- KLMA_70383_COP_coated [endoplasmic reticulum] => KLMA 70383 COP coated [cytoplasm]. KLMA_70383_COPII_common_ERGLA_Sec12p_Sar1p_Sec23p_Sec24p_Erv29p COPII formation, no gene assigned.
- H2O [cytoplasm] + GTP [cytoplasm] + KLMA 70383 COP coated [cytoplasm] => H+ [cytoplasm] + phosphate [cytoplasm] + GDP [cytoplasm] + KLMA_70383[Golgi] [Golgi]. KLMA_70383_COPII_common_ERGLA_Ypt1p_Uso1p_bug1p_Bet3p_Bet5p_Trs20p_Trs23p_Trs31p_Trs33p COPII fusion, no gene assigned.
- 14 H2O[endoplasmic reticulum] + 14 ATP [endoplasmic reticulum] + KLMA_70384 [endoplasmic reticulum] => 14 H+[endoplasmic reticulum] + 14 phosphate [endoplasmic reticulum] + 14 ADP [endoplasmic reticulum] + KLMA_70384_misf [endoplasmic reticulum]. KLMA 70384 ERAD misfold sec Kar2p complex, no gene assigned.
- 140 H2O[endoplasmic reticulum] + 140 ATP [endoplasmic reticulum] + KLMA_70384_misf2 [endoplasmic reticulum] => 140 H+[endoplasmic reticulum] + 140 phosphate [endoplasmic reticulum] + 140 ADP [endoplasmic reticulum] + KLMA_70384_misfolding_acc [endoplasmic reticulum]. KLMA 70384 cycle accumulation sec acc kar2p complex, no gene assigned.
- H2O[endoplasmic reticulum] + GTP [endoplasmic reticulum] + KLMA_70384 [endoplasmic reticulum] => H+[endoplasmic reticulum] + GDP [endoplasmic reticulum] + phosphate [endoplasmic reticulum] + KLMA_70384_COP_coated [endoplasmic reticulum]. KLMA_70384_COPII_TransM_ERGL1B_sec_Sec12p_Sar1p_Sec23p_Sec24p_Bet1p_Bos1p_complex Pre budding complex forming for soluble proteins, no gene assigned.
- KLMA_70384_COP_coated [endoplasmic reticulum] => KLMA 70384 COP coated [cytoplasm]. KLMA_70384_COPII_common_ERGLA_Sec12p_Sar1p_Sec23p_Sec24p_Erv29p COPII formation, no gene assigned.
- H2O [cytoplasm] + GTP [cytoplasm] + KLMA 70384 COP coated [cytoplasm] => H+ [cytoplasm] + phosphate [cytoplasm] + GDP [cytoplasm] + KLMA_70384[Golgi] [Golgi]. KLMA_70384_COPII_common_ERGLA_Ypt1p_Uso1p_bug1p_Bet3p_Bet5p_Trs20p_Trs23p_Trs31p_Trs33p COPII fusion, no gene assigned.
- 3 H2O[endoplasmic reticulum] + KLMA_70427_G3M9 [endoplasmic reticulum] => 3 D-glucose[endoplasmic reticulum] + KLMA_70427_G2M9 [endoplasmic reticulum]. KLMA_70427_ERNG_FLI_NG_Cwh41p_complex ER Glycan trimming I, no gene assigned.
- 3 H2O[endoplasmic reticulum] + KLMA_70427_G2M9 [endoplasmic reticulum] => 3 D-glucose[endoplasmic reticulum] + KLMA_70427_G1M9 [endoplasmic reticulum]. KLMA_70427_ERNG_FLII_NG_Rot2p_complex ER Glycan trimming II, no gene assigned.
- 3 H2O[endoplasmic reticulum] + KLMA_70427_G1M9 [endoplasmic reticulum] => 3 D-glucose[endoplasmic reticulum] + KLMA_70427_M9 [endoplasmic reticulum]. KLMA_70427_ERNG_FLIII_NG_Rot2p_complex ER Glycan trimming III, no gene assigned.
- 3 H2O[endoplasmic reticulum] + KLMA_70427_M9 [endoplasmic reticulum] => 3 D-mannose [endoplasmic reticulum] + KLMA_70427_M8 [endoplasmic reticulum]. KLMA_70427_ERNG_FLIV_NG_Mns1p_complex ER demanosylation I, no gene assigned.
- H2O[endoplasmic reticulum] + GTP [endoplasmic reticulum] + KLMA_70427_M8 [endoplasmic reticulum] => H+[endoplasmic reticulum] + GDP [endoplasmic reticulum] + phosphate [endoplasmic reticulum] + KLMA_70427_M8_COP_coated [endoplasmic reticulum]. KLMA_70427_M8_COPII_TransM_ERGL1B_sec_Sec12p_Sar1p_Sec23p_Sec24p_Bet1p_Bos1p_complex Pre budding complex forming for soluble proteins, no gene assigned.
- KLMA_70427_M8_COP_coated [endoplasmic reticulum] => KLMA 70427 M8 COP coated [cytoplasm]. KLMA_70427_M8_COPII_common_ERGLA_Sec12p_Sar1p_Sec23p_Sec24p_Erv29p COPII formation, no gene assigned.
- H2O [cytoplasm] + GTP [cytoplasm] + KLMA 70427 M8 COP coated [cytoplasm] => H+ [cytoplasm] + phosphate [cytoplasm] + GDP [cytoplasm] + KLMA 70427 M8[Golgi] [Golgi]. KLMA_70427_M8_COPII_common_ERGLA_Ypt1p_Uso1p_bug1p_Bet3p_Bet5p_Trs20p_Trs23p_Trs31p_Trs33p COPII fusion, no gene assigned.
- 10 H2O[endoplasmic reticulum] + 10 ATP [endoplasmic reticulum] + KLMA_70427_M9 [endoplasmic reticulum] => 10 H+[endoplasmic reticulum] + 10 phosphate [endoplasmic reticulum] + 10 ADP [endoplasmic reticulum] + KLMA_70427_M9_misf [endoplasmic reticulum]. KLMA 70427 M9 ERAD misfold sec Kar2p complex, no gene assigned.
- 6-O-2-O-((2-aminoethyl)phosphoryl)-alpha-D-mannosyl-(1-2)-{alpha-D-mannosyl-2-O-((2-aminoethyl)phosphoryl)-(1-2)-alpha-D-mannosyl-(1-6)-2-O-((2-aminoethyl)phosphoryl)-alpha-D-mannosyl-(1-4)-alpha-D-glucosaminyl}-O-acyl-1-phosphatidyl-1D-myo-inositol [endoplasmic reticulum] + KLMA_60037 [endoplasmic reticulum] => H2O[endoplasmic reticulum] + KLMA_60037_GPI_G1 [endoplasmic reticulum]. KLMA_60037_GPI_the luminal part of the protein is attached to a GPI anchor via a phosphoethanolaminethe luminal part of the protein is attached to a GPI anchor via a phosphoethanolamine_GPIR_complex, no gene assigned.
- KLMA_60037_GPI_G1 [endoplasmic reticulum] => palmitate [endoplasmic reticulum membrane] + KLMA_60037_GPI_G2 [endoplasmic reticulum]. KLMA_60037_GPI_removes the acyl chain from the inositol_Bst1p, no gene assigned.
- 3 H2O[endoplasmic reticulum] + KLMA_70427_M9_misf_G1 [endoplasmic reticulum] => 3 D-mannose [endoplasmic reticulum] + KLMA_70427_M9_misf_G2 [endoplasmic reticulum]. KLMA_70427_M9_ER demanosylation_s_ERAD3A_sec_Mns1p_complex, no gene assigned.
- 3 H2O[endoplasmic reticulum] + KLMA_70427_M9_misf_G2 [endoplasmic reticulum] => 3 D-mannose [endoplasmic reticulum] + KLMA_70427_M9_misf_G3 [endoplasmic reticulum]. KLMA_70427_M9_ERNG_FL_NG_Htm1p_Pdi1P complex ER demanosylation, no gene assigned.
- 100 H2O[endoplasmic reticulum] + 100 ATP [endoplasmic reticulum] + KLMA_70427_M9_misf2 [endoplasmic reticulum] => 100 H+[endoplasmic reticulum] + 100 phosphate [endoplasmic reticulum] + 100 ADP [endoplasmic reticulum] + KLMA_70427_M9_misfolding_acc [endoplasmic reticulum]. KLMA 70427 M9 cycle accumulation sec acc kar2p complex, no gene assigned.
- 18 H2O[endoplasmic reticulum] + 18 ATP [endoplasmic reticulum] + KLMA_70436 [endoplasmic reticulum] => 18 H+[endoplasmic reticulum] + 18 phosphate [endoplasmic reticulum] + 18 ADP [endoplasmic reticulum] + KLMA_70436_misf [endoplasmic reticulum]. KLMA 70436 ERAD misfold sec Kar2p complex, no gene assigned.
- 180 H2O[endoplasmic reticulum] + 180 ATP [endoplasmic reticulum] + KLMA_70436_misf2 [endoplasmic reticulum] => 180 H+[endoplasmic reticulum] + 180 phosphate [endoplasmic reticulum] + 180 ADP [endoplasmic reticulum] + KLMA_70436_misfolding_acc [endoplasmic reticulum]. KLMA 70436 cycle accumulation sec acc kar2p complex, no gene assigned.
- H2O[endoplasmic reticulum] + GTP [endoplasmic reticulum] + KLMA_70436 [endoplasmic reticulum] => H+[endoplasmic reticulum] + GDP [endoplasmic reticulum] + phosphate [endoplasmic reticulum] + KLMA_70436_COP_coated [endoplasmic reticulum]. KLMA_70436_COPII_TransM_ERGL1B_sec_Sec12p_Sar1p_Sec23p_Sec24p_Bet1p_Bos1p_complex Pre budding complex forming for soluble proteins, no gene assigned.
- KLMA_70436_COP_coated [endoplasmic reticulum] => KLMA 70436 COP coated [cytoplasm]. KLMA_70436_COPII_common_ERGLA_Sec12p_Sar1p_Sec23p_Sec24p_Erv29p COPII formation, no gene assigned.
- H2O [cytoplasm] + GTP [cytoplasm] + KLMA 70436 COP coated [cytoplasm] => H+ [cytoplasm] + phosphate [cytoplasm] + GDP [cytoplasm] + KLMA_70436[Golgi] [Golgi]. KLMA_70436_COPII_common_ERGLA_Ypt1p_Uso1p_bug1p_Bet3p_Bet5p_Trs20p_Trs23p_Trs31p_Trs33p COPII fusion, no gene assigned.
- 7 H2O[endoplasmic reticulum] + 7 ATP [endoplasmic reticulum] + KLMA_70455 [endoplasmic reticulum] => 7 H+[endoplasmic reticulum] + 7 phosphate [endoplasmic reticulum] + 7 ADP [endoplasmic reticulum] + KLMA_70455_misf [endoplasmic reticulum]. KLMA 70455 ERAD misfold sec Kar2p complex, no gene assigned.
- 70 H2O[endoplasmic reticulum] + 70 ATP [endoplasmic reticulum] + KLMA_70455_misf2 [endoplasmic reticulum] => 70 H+[endoplasmic reticulum] + 70 phosphate [endoplasmic reticulum] + 70 ADP [endoplasmic reticulum] + KLMA_70455_misfolding_acc [endoplasmic reticulum]. KLMA 70455 cycle accumulation sec acc kar2p complex, no gene assigned.
- H2O[endoplasmic reticulum] + GTP [endoplasmic reticulum] + KLMA_70455 [endoplasmic reticulum] => H+[endoplasmic reticulum] + GDP [endoplasmic reticulum] + phosphate [endoplasmic reticulum] + KLMA_70455_COP_coated [endoplasmic reticulum]. KLMA_70455_COPII_TransM_ERGL1B_sec_Sec12p_Sar1p_Sec23p_Sec24p_Bet1p_Bos1p_complex Pre budding complex forming for soluble proteins, no gene assigned.
- KLMA_70455_COP_coated [endoplasmic reticulum] => KLMA 70455 COP coated [cytoplasm]. KLMA_70455_COPII_common_ERGLA_Sec12p_Sar1p_Sec23p_Sec24p_Erv29p COPII formation, no gene assigned.
- H2O [cytoplasm] + GTP [cytoplasm] + KLMA 70455 COP coated [cytoplasm] => H+ [cytoplasm] + phosphate [cytoplasm] + GDP [cytoplasm] + KLMA_70455[Golgi] [Golgi]. KLMA_70455_COPII_common_ERGLA_Ypt1p_Uso1p_bug1p_Bet3p_Bet5p_Trs20p_Trs23p_Trs31p_Trs33p COPII fusion, no gene assigned.
- 5 H2O[endoplasmic reticulum] + KLMA_70456_G3M9 [endoplasmic reticulum] => 5 D-glucose[endoplasmic reticulum] + KLMA_70456_G2M9 [endoplasmic reticulum]. KLMA_70456_ERNG_FLI_NG_Cwh41p_complex ER Glycan trimming I, no gene assigned.
- 5 H2O[endoplasmic reticulum] + KLMA_70456_G2M9 [endoplasmic reticulum] => 5 D-glucose[endoplasmic reticulum] + KLMA_70456_G1M9 [endoplasmic reticulum]. KLMA_70456_ERNG_FLII_NG_Rot2p_complex ER Glycan trimming II, no gene assigned.
- 5 H2O[endoplasmic reticulum] + KLMA_70456_G1M9 [endoplasmic reticulum] => 5 D-glucose[endoplasmic reticulum] + KLMA_70456_M9 [endoplasmic reticulum]. KLMA_70456_ERNG_FLIII_NG_Rot2p_complex ER Glycan trimming III, no gene assigned.
- 5 H2O[endoplasmic reticulum] + KLMA_70456_M9 [endoplasmic reticulum] => 5 D-mannose [endoplasmic reticulum] + KLMA_70456_M8 [endoplasmic reticulum]. KLMA_70456_ERNG_FLIV_NG_Mns1p_complex ER demanosylation I, no gene assigned.
- H2O[endoplasmic reticulum] + GTP [endoplasmic reticulum] + KLMA_70456_M8 [endoplasmic reticulum] => H+[endoplasmic reticulum] + GDP [endoplasmic reticulum] + phosphate [endoplasmic reticulum] + KLMA_70456_M8_COP_coated [endoplasmic reticulum]. KLMA_70456_M8_COPII_TransM_ERGL1B_sec_Sec12p_Sar1p_Sec23p_Sec24p_Bet1p_Bos1p_complex Pre budding complex forming for soluble proteins, no gene assigned.
- KLMA_70456_M8_COP_coated [endoplasmic reticulum] => KLMA 70456 M8 COP coated [cytoplasm]. KLMA_70456_M8_COPII_common_ERGLA_Sec12p_Sar1p_Sec23p_Sec24p_Erv29p COPII formation, no gene assigned.
- H2O [cytoplasm] + GTP [cytoplasm] + KLMA 70456 M8 COP coated [cytoplasm] => H+ [cytoplasm] + phosphate [cytoplasm] + GDP [cytoplasm] + KLMA 70456 M8[Golgi] [Golgi]. KLMA_70456_M8_COPII_common_ERGLA_Ypt1p_Uso1p_bug1p_Bet3p_Bet5p_Trs20p_Trs23p_Trs31p_Trs33p COPII fusion, no gene assigned.
- 18 H2O[endoplasmic reticulum] + 18 ATP [endoplasmic reticulum] + KLMA_70456_M9 [endoplasmic reticulum] => 18 H+[endoplasmic reticulum] + 18 phosphate [endoplasmic reticulum] + 18 ADP [endoplasmic reticulum] + KLMA_70456_M9_misf [endoplasmic reticulum]. KLMA 70456 M9 ERAD misfold sec Kar2p complex, no gene assigned.
- 5 H2O[endoplasmic reticulum] + KLMA_70456_M9_misf_G1 [endoplasmic reticulum] => 5 D-mannose [endoplasmic reticulum] + KLMA_70456_M9_misf_G2 [endoplasmic reticulum]. KLMA_70456_M9_ER demanosylation_s_ERAD3A_sec_Mns1p_complex, no gene assigned.
- 5 H2O[endoplasmic reticulum] + KLMA_70456_M9_misf_G2 [endoplasmic reticulum] => 5 D-mannose [endoplasmic reticulum] + KLMA_70456_M9_misf_G3 [endoplasmic reticulum]. KLMA_70456_M9_ERNG_FL_NG_Htm1p_Pdi1P complex ER demanosylation, no gene assigned.
- 180 H2O[endoplasmic reticulum] + 180 ATP [endoplasmic reticulum] + KLMA_70456_M9_misf2 [endoplasmic reticulum] => 180 H+[endoplasmic reticulum] + 180 phosphate [endoplasmic reticulum] + 180 ADP [endoplasmic reticulum] + KLMA_70456_M9_misfolding_acc [endoplasmic reticulum]. KLMA 70456 M9 cycle accumulation sec acc kar2p complex, no gene assigned.
- 12 H2O[endoplasmic reticulum] + 12 ATP [endoplasmic reticulum] + KLMA_70459 [endoplasmic reticulum] => 12 H+[endoplasmic reticulum] + 12 phosphate [endoplasmic reticulum] + 12 ADP [endoplasmic reticulum] + KLMA_70459_misf [endoplasmic reticulum]. KLMA 70459 ERAD misfold sec Kar2p complex, no gene assigned.
- 120 H2O[endoplasmic reticulum] + 120 ATP [endoplasmic reticulum] + KLMA_70459_misf2 [endoplasmic reticulum] => 120 H+[endoplasmic reticulum] + 120 phosphate [endoplasmic reticulum] + 120 ADP [endoplasmic reticulum] + KLMA_70459_misfolding_acc [endoplasmic reticulum]. KLMA 70459 cycle accumulation sec acc kar2p complex, no gene assigned.
- H2O[endoplasmic reticulum] + GTP [endoplasmic reticulum] + KLMA_70459 [endoplasmic reticulum] => H+[endoplasmic reticulum] + GDP [endoplasmic reticulum] + phosphate [endoplasmic reticulum] + KLMA_70459_COP_coated [endoplasmic reticulum]. KLMA_70459_COPII_TransM_ERGL1B_sec_Sec12p_Sar1p_Sec23p_Sec24p_Bet1p_Bos1p_complex Pre budding complex forming for soluble proteins, no gene assigned.
- KLMA_70459_COP_coated [endoplasmic reticulum] => KLMA 70459 COP coated [cytoplasm]. KLMA_70459_COPII_common_ERGLA_Sec12p_Sar1p_Sec23p_Sec24p_Erv29p COPII formation, no gene assigned.
- H2O [cytoplasm] + GTP [cytoplasm] + KLMA 70459 COP coated [cytoplasm] => H+ [cytoplasm] + phosphate [cytoplasm] + GDP [cytoplasm] + KLMA_70459[Golgi] [Golgi]. KLMA_70459_COPII_common_ERGLA_Ypt1p_Uso1p_bug1p_Bet3p_Bet5p_Trs20p_Trs23p_Trs31p_Trs33p COPII fusion, no gene assigned.
- 13 H2O[endoplasmic reticulum] + 13 ATP [endoplasmic reticulum] + KLMA_70462 [endoplasmic reticulum] => 13 H+[endoplasmic reticulum] + 13 phosphate [endoplasmic reticulum] + 13 ADP [endoplasmic reticulum] + KLMA_70462_misf [endoplasmic reticulum]. KLMA 70462 ERAD misfold sec Kar2p complex, no gene assigned.
- 130 H2O[endoplasmic reticulum] + 130 ATP [endoplasmic reticulum] + KLMA_70462_misf2 [endoplasmic reticulum] => 130 H+[endoplasmic reticulum] + 130 phosphate [endoplasmic reticulum] + 130 ADP [endoplasmic reticulum] + KLMA_70462_misfolding_acc [endoplasmic reticulum]. KLMA 70462 cycle accumulation sec acc kar2p complex, no gene assigned.
- H2O[endoplasmic reticulum] + GTP [endoplasmic reticulum] + KLMA_70462 [endoplasmic reticulum] => H+[endoplasmic reticulum] + GDP [endoplasmic reticulum] + phosphate [endoplasmic reticulum] + KLMA_70462_COP_coated [endoplasmic reticulum]. KLMA_70462_COPII_TransM_ERGL1B_sec_Sec12p_Sar1p_Sec23p_Sec24p_Bet1p_Bos1p_complex Pre budding complex forming for soluble proteins, no gene assigned.
- KLMA_70462_COP_coated [endoplasmic reticulum] => KLMA 70462 COP coated [cytoplasm]. KLMA_70462_COPII_common_ERGLA_Sec12p_Sar1p_Sec23p_Sec24p_Erv29p COPII formation, no gene assigned.
- H2O [cytoplasm] + GTP [cytoplasm] + KLMA 70462 COP coated [cytoplasm] => H+ [cytoplasm] + phosphate [cytoplasm] + GDP [cytoplasm] + KLMA_70462[Golgi] [Golgi]. KLMA_70462_COPII_common_ERGLA_Ypt1p_Uso1p_bug1p_Bet3p_Bet5p_Trs20p_Trs23p_Trs31p_Trs33p COPII fusion, no gene assigned.
- H2O[endoplasmic reticulum] + KLMA_80005_G3M9 [endoplasmic reticulum] => D-glucose[endoplasmic reticulum] + KLMA_80005_G2M9 [endoplasmic reticulum]. KLMA_80005_ERNG_FLI_NG_Cwh41p_complex ER Glycan trimming I, no gene assigned.
- H2O[endoplasmic reticulum] + KLMA_80005_G2M9 [endoplasmic reticulum] => D-glucose[endoplasmic reticulum] + KLMA_80005_G1M9 [endoplasmic reticulum]. KLMA_80005_ERNG_FLII_NG_Rot2p_complex ER Glycan trimming II, no gene assigned.
- H2O[endoplasmic reticulum] + KLMA_80005_G1M9 [endoplasmic reticulum] => D-glucose[endoplasmic reticulum] + KLMA_80005_M9 [endoplasmic reticulum]. KLMA_80005_ERNG_FLIII_NG_Rot2p_complex ER Glycan trimming III, no gene assigned.
- H2O[endoplasmic reticulum] + KLMA_80005_M9 [endoplasmic reticulum] => D-mannose [endoplasmic reticulum] + KLMA_80005_M8 [endoplasmic reticulum]. KLMA_80005_ERNG_FLIV_NG_Mns1p_complex ER demanosylation I, no gene assigned.
- H2O[endoplasmic reticulum] + GTP [endoplasmic reticulum] + KLMA_80005_M8 [endoplasmic reticulum] => H+[endoplasmic reticulum] + GDP [endoplasmic reticulum] + phosphate [endoplasmic reticulum] + KLMA_80005_M8_COP_coated [endoplasmic reticulum]. KLMA_80005_M8_COPII_TransM_ERGL1B_sec_Sec12p_Sar1p_Sec23p_Sec24p_Bet1p_Bos1p_complex Pre budding complex forming for soluble proteins, no gene assigned.
- KLMA_80005_M8_COP_coated [endoplasmic reticulum] => KLMA 80005 M8 COP coated [cytoplasm]. KLMA_80005_M8_COPII_common_ERGLA_Sec12p_Sar1p_Sec23p_Sec24p_Erv29p COPII formation, no gene assigned.
- H2O [cytoplasm] + GTP [cytoplasm] + KLMA 80005 M8 COP coated [cytoplasm] => H+ [cytoplasm] + phosphate [cytoplasm] + GDP [cytoplasm] + KLMA 80005 M8[Golgi] [Golgi]. KLMA_80005_M8_COPII_common_ERGLA_Ypt1p_Uso1p_bug1p_Bet3p_Bet5p_Trs20p_Trs23p_Trs31p_Trs33p COPII fusion, no gene assigned.
- 11 H2O[endoplasmic reticulum] + 11 ATP [endoplasmic reticulum] + KLMA_80005_M9 [endoplasmic reticulum] => 11 H+[endoplasmic reticulum] + 11 phosphate [endoplasmic reticulum] + 11 ADP [endoplasmic reticulum] + KLMA_80005_M9_misf [endoplasmic reticulum]. KLMA 80005 M9 ERAD misfold sec Kar2p complex, no gene assigned.
- H2O[endoplasmic reticulum] + KLMA_80005_M9_misf_G1 [endoplasmic reticulum] => D-mannose [endoplasmic reticulum] + KLMA_80005_M9_misf_G2 [endoplasmic reticulum]. KLMA_80005_M9_ER demanosylation_s_ERAD3A_sec_Mns1p_complex, no gene assigned.
- H2O[endoplasmic reticulum] + KLMA_80005_M9_misf_G2 [endoplasmic reticulum] => D-mannose [endoplasmic reticulum] + KLMA_80005_M9_misf_G3 [endoplasmic reticulum]. KLMA_80005_M9_ERNG_FL_NG_Htm1p_Pdi1P complex ER demanosylation, no gene assigned.
- 110 H2O[endoplasmic reticulum] + 110 ATP [endoplasmic reticulum] + KLMA_80005_M9_misf2 [endoplasmic reticulum] => 110 H+[endoplasmic reticulum] + 110 phosphate [endoplasmic reticulum] + 110 ADP [endoplasmic reticulum] + KLMA_80005_M9_misfolding_acc [endoplasmic reticulum]. KLMA 80005 M9 cycle accumulation sec acc kar2p complex, no gene assigned.
- 14 H2O[endoplasmic reticulum] + 14 ATP [endoplasmic reticulum] + KLMA_80006 [endoplasmic reticulum] => 14 H+[endoplasmic reticulum] + 14 phosphate [endoplasmic reticulum] + 14 ADP [endoplasmic reticulum] + KLMA_80006_misf [endoplasmic reticulum]. KLMA 80006 ERAD misfold sec Kar2p complex, no gene assigned.
- 140 H2O[endoplasmic reticulum] + 140 ATP [endoplasmic reticulum] + KLMA_80006_misf2 [endoplasmic reticulum] => 140 H+[endoplasmic reticulum] + 140 phosphate [endoplasmic reticulum] + 140 ADP [endoplasmic reticulum] + KLMA_80006_misfolding_acc [endoplasmic reticulum]. KLMA 80006 cycle accumulation sec acc kar2p complex, no gene assigned.
- H2O[endoplasmic reticulum] + GTP [endoplasmic reticulum] + KLMA_80006 [endoplasmic reticulum] => H+[endoplasmic reticulum] + GDP [endoplasmic reticulum] + phosphate [endoplasmic reticulum] + KLMA_80006_COP_coated [endoplasmic reticulum]. KLMA_80006_COPII_TransM_ERGL1B_sec_Sec12p_Sar1p_Sec23p_Sec24p_Bet1p_Bos1p_complex Pre budding complex forming for soluble proteins, no gene assigned.
- KLMA_80006_COP_coated [endoplasmic reticulum] => KLMA 80006 COP coated [cytoplasm]. KLMA_80006_COPII_common_ERGLA_Sec12p_Sar1p_Sec23p_Sec24p_Erv29p COPII formation, no gene assigned.
- H2O [cytoplasm] + GTP [cytoplasm] + KLMA 80006 COP coated [cytoplasm] => H+ [cytoplasm] + phosphate [cytoplasm] + GDP [cytoplasm] + KLMA_80006[Golgi] [Golgi]. KLMA_80006_COPII_common_ERGLA_Ypt1p_Uso1p_bug1p_Bet3p_Bet5p_Trs20p_Trs23p_Trs31p_Trs33p COPII fusion, no gene assigned.
- 14 H2O[endoplasmic reticulum] + 14 ATP [endoplasmic reticulum] + KLMA_80007 [endoplasmic reticulum] => 14 H+[endoplasmic reticulum] + 14 phosphate [endoplasmic reticulum] + 14 ADP [endoplasmic reticulum] + KLMA_80007_misf [endoplasmic reticulum]. KLMA 80007 ERAD misfold sec Kar2p complex, no gene assigned.
- 140 H2O[endoplasmic reticulum] + 140 ATP [endoplasmic reticulum] + KLMA_80007_misf2 [endoplasmic reticulum] => 140 H+[endoplasmic reticulum] + 140 phosphate [endoplasmic reticulum] + 140 ADP [endoplasmic reticulum] + KLMA_80007_misfolding_acc [endoplasmic reticulum]. KLMA 80007 cycle accumulation sec acc kar2p complex, no gene assigned.
- H2O[endoplasmic reticulum] + GTP [endoplasmic reticulum] + KLMA_80007 [endoplasmic reticulum] => H+[endoplasmic reticulum] + GDP [endoplasmic reticulum] + phosphate [endoplasmic reticulum] + KLMA_80007_COP_coated [endoplasmic reticulum]. KLMA_80007_COPII_TransM_ERGL1B_sec_Sec12p_Sar1p_Sec23p_Sec24p_Bet1p_Bos1p_complex Pre budding complex forming for soluble proteins, no gene assigned.
- KLMA_80007_COP_coated [endoplasmic reticulum] => KLMA 80007 COP coated [cytoplasm]. KLMA_80007_COPII_common_ERGLA_Sec12p_Sar1p_Sec23p_Sec24p_Erv29p COPII formation, no gene assigned.
- H2O [cytoplasm] + GTP [cytoplasm] + KLMA 80007 COP coated [cytoplasm] => H+ [cytoplasm] + phosphate [cytoplasm] + GDP [cytoplasm] + KLMA_80007[Golgi] [Golgi]. KLMA_80007_COPII_common_ERGLA_Ypt1p_Uso1p_bug1p_Bet3p_Bet5p_Trs20p_Trs23p_Trs31p_Trs33p COPII fusion, no gene assigned.
- 3 H2O[endoplasmic reticulum] + KLMA_80015_G3M9 [endoplasmic reticulum] => 3 D-glucose[endoplasmic reticulum] + KLMA_80015_G2M9 [endoplasmic reticulum]. KLMA_80015_ERNG_FLI_NG_Cwh41p_complex ER Glycan trimming I, no gene assigned.
- 3 H2O[endoplasmic reticulum] + KLMA_80015_G2M9 [endoplasmic reticulum] => 3 D-glucose[endoplasmic reticulum] + KLMA_80015_G1M9 [endoplasmic reticulum]. KLMA_80015_ERNG_FLII_NG_Rot2p_complex ER Glycan trimming II, no gene assigned.
- 3 H2O[endoplasmic reticulum] + KLMA_80015_G1M9 [endoplasmic reticulum] => 3 D-glucose[endoplasmic reticulum] + KLMA_80015_M9 [endoplasmic reticulum]. KLMA_80015_ERNG_FLIII_NG_Rot2p_complex ER Glycan trimming III, no gene assigned.
- 3 H2O[endoplasmic reticulum] + KLMA_80015_M9 [endoplasmic reticulum] => 3 D-mannose [endoplasmic reticulum] + KLMA_80015_M8 [endoplasmic reticulum]. KLMA_80015_ERNG_FLIV_NG_Mns1p_complex ER demanosylation I, no gene assigned.
- H2O[endoplasmic reticulum] + GTP [endoplasmic reticulum] + KLMA_80015_M8 [endoplasmic reticulum] => H+[endoplasmic reticulum] + GDP [endoplasmic reticulum] + phosphate [endoplasmic reticulum] + KLMA_80015_M8_COP_coated [endoplasmic reticulum]. KLMA_80015_M8_COPII_TransM_ERGL1B_sec_Sec12p_Sar1p_Sec23p_Sec24p_Bet1p_Bos1p_complex Pre budding complex forming for soluble proteins, no gene assigned.
- KLMA_80015_M8_COP_coated [endoplasmic reticulum] => KLMA 80015 M8 COP coated [cytoplasm]. KLMA_80015_M8_COPII_common_ERGLA_Sec12p_Sar1p_Sec23p_Sec24p_Erv29p COPII formation, no gene assigned.
- H2O [cytoplasm] + GTP [cytoplasm] + KLMA 80015 M8 COP coated [cytoplasm] => H+ [cytoplasm] + phosphate [cytoplasm] + GDP [cytoplasm] + KLMA 80015 M8[Golgi] [Golgi]. KLMA_80015_M8_COPII_common_ERGLA_Ypt1p_Uso1p_bug1p_Bet3p_Bet5p_Trs20p_Trs23p_Trs31p_Trs33p COPII fusion, no gene assigned.
- 15 H2O[endoplasmic reticulum] + 15 ATP [endoplasmic reticulum] + KLMA_80015_M9 [endoplasmic reticulum] => 15 H+[endoplasmic reticulum] + 15 phosphate [endoplasmic reticulum] + 15 ADP [endoplasmic reticulum] + KLMA_80015_M9_misf [endoplasmic reticulum]. KLMA 80015 M9 ERAD misfold sec Kar2p complex, no gene assigned.
- 3 H2O[endoplasmic reticulum] + KLMA_80015_M9_misf_G1 [endoplasmic reticulum] => 3 D-mannose [endoplasmic reticulum] + KLMA_80015_M9_misf_G2 [endoplasmic reticulum]. KLMA_80015_M9_ER demanosylation_s_ERAD3A_sec_Mns1p_complex, no gene assigned.
- 3 H2O[endoplasmic reticulum] + KLMA_80015_M9_misf_G2 [endoplasmic reticulum] => 3 D-mannose [endoplasmic reticulum] + KLMA_80015_M9_misf_G3 [endoplasmic reticulum]. KLMA_80015_M9_ERNG_FL_NG_Htm1p_Pdi1P complex ER demanosylation, no gene assigned.
- 150 H2O[endoplasmic reticulum] + 150 ATP [endoplasmic reticulum] + KLMA_80015_M9_misf2 [endoplasmic reticulum] => 150 H+[endoplasmic reticulum] + 150 phosphate [endoplasmic reticulum] + 150 ADP [endoplasmic reticulum] + KLMA_80015_M9_misfolding_acc [endoplasmic reticulum]. KLMA 80015 M9 cycle accumulation sec acc kar2p complex, no gene assigned.
- 20 H2O[endoplasmic reticulum] + 20 ATP [endoplasmic reticulum] + KLMA_80021 [endoplasmic reticulum] => 20 H+[endoplasmic reticulum] + 20 phosphate [endoplasmic reticulum] + 20 ADP [endoplasmic reticulum] + KLMA_80021_misf [endoplasmic reticulum]. KLMA 80021 ERAD misfold sec Kar2p complex, no gene assigned.
- 6-O-2-O-((2-aminoethyl)phosphoryl)-alpha-D-mannosyl-(1-2)-{alpha-D-mannosyl-2-O-((2-aminoethyl)phosphoryl)-(1-2)-alpha-D-mannosyl-(1-6)-2-O-((2-aminoethyl)phosphoryl)-alpha-D-mannosyl-(1-4)-alpha-D-glucosaminyl}-O-acyl-1-phosphatidyl-1D-myo-inositol [endoplasmic reticulum] + KLMA_60281 [endoplasmic reticulum] => H2O[endoplasmic reticulum] + KLMA_60281_GPI_G1 [endoplasmic reticulum]. KLMA_60281_GPI_the luminal part of the protein is attached to a GPI anchor via a phosphoethanolaminethe luminal part of the protein is attached to a GPI anchor via a phosphoethanolamine_GPIR_complex, no gene assigned.
- KLMA_60281_GPI_G1 [endoplasmic reticulum] => palmitate [endoplasmic reticulum membrane] + KLMA_60281_GPI_G2 [endoplasmic reticulum]. KLMA_60281_GPI_removes the acyl chain from the inositol_Bst1p, no gene assigned.
- 200 H2O[endoplasmic reticulum] + 200 ATP [endoplasmic reticulum] + KLMA_80021_misf2 [endoplasmic reticulum] => 200 H+[endoplasmic reticulum] + 200 phosphate [endoplasmic reticulum] + 200 ADP [endoplasmic reticulum] + KLMA_80021_misfolding_acc [endoplasmic reticulum]. KLMA 80021 cycle accumulation sec acc kar2p complex, no gene assigned.
- H2O[endoplasmic reticulum] + GTP [endoplasmic reticulum] + KLMA_80021 [endoplasmic reticulum] => H+[endoplasmic reticulum] + GDP [endoplasmic reticulum] + phosphate [endoplasmic reticulum] + KLMA_80021_COP_coated [endoplasmic reticulum]. KLMA_80021_COPII_TransM_ERGL1B_sec_Sec12p_Sar1p_Sec23p_Sec24p_Bet1p_Bos1p_complex Pre budding complex forming for soluble proteins, no gene assigned.
- KLMA_80021_COP_coated [endoplasmic reticulum] => KLMA 80021 COP coated [cytoplasm]. KLMA_80021_COPII_common_ERGLA_Sec12p_Sar1p_Sec23p_Sec24p_Erv29p COPII formation, no gene assigned.
- H2O [cytoplasm] + GTP [cytoplasm] + KLMA 80021 COP coated [cytoplasm] => H+ [cytoplasm] + phosphate [cytoplasm] + GDP [cytoplasm] + KLMA_80021[Golgi] [Golgi]. KLMA_80021_COPII_common_ERGLA_Ypt1p_Uso1p_bug1p_Bet3p_Bet5p_Trs20p_Trs23p_Trs31p_Trs33p COPII fusion, no gene assigned.
- 5 H2O[endoplasmic reticulum] + KLMA_80037_OG_M1_G3M9 [endoplasmic reticulum] => 5 D-glucose[endoplasmic reticulum] + KLMA_80037_OG_M1_G2M9 [endoplasmic reticulum]. KLMA_80037_OG_M1_ERNG_FLI_NG_Cwh41p_complex ER Glycan trimming I, no gene assigned.
- 5 H2O[endoplasmic reticulum] + KLMA_80037_OG_M1_G2M9 [endoplasmic reticulum] => 5 D-glucose[endoplasmic reticulum] + KLMA_80037_OG_M1_G1M9 [endoplasmic reticulum]. KLMA_80037_OG_M1_ERNG_FLII_NG_Rot2p_complex ER Glycan trimming II, no gene assigned.
- 5 H2O[endoplasmic reticulum] + KLMA_80037_OG_M1_G1M9 [endoplasmic reticulum] => 5 D-glucose[endoplasmic reticulum] + KLMA_80037_OG_M1_M9 [endoplasmic reticulum]. KLMA_80037_OG_M1_ERNG_FLIII_NG_Rot2p_complex ER Glycan trimming III, no gene assigned.
- 5 H2O[endoplasmic reticulum] + KLMA_80037_OG_M1_M9 [endoplasmic reticulum] => 5 D-mannose [endoplasmic reticulum] + KLMA_80037_OG_M1_M8 [endoplasmic reticulum]. KLMA_80037_OG_M1_ERNG_FLIV_NG_Mns1p_complex ER demanosylation I, no gene assigned.
- H2O[endoplasmic reticulum] + GTP [endoplasmic reticulum] + KLMA_80037_OG_M1_M8 [endoplasmic reticulum] => H+[endoplasmic reticulum] + GDP [endoplasmic reticulum] + phosphate [endoplasmic reticulum] + KLMA_80037_OG_M1_M8_COP_coated [endoplasmic reticulum]. KLMA_80037_OG_M1_M8_COPII_TransM_ERGL1B_sec_Sec12p_Sar1p_Sec23p_Sec24p_Bet1p_Bos1p_complex Pre budding complex forming for soluble proteins, no gene assigned.
- KLMA_80037_OG_M1_M8_COP_coated [endoplasmic reticulum] => KLMA 80037 OG M1 M8 COP coated [cytoplasm]. KLMA_80037_OG_M1_M8_COPII_common_ERGLA_Sec12p_Sar1p_Sec23p_Sec24p_Erv29p COPII formation, no gene assigned.
- H2O [cytoplasm] + GTP [cytoplasm] + KLMA 80037 OG M1 M8 COP coated [cytoplasm] => H+ [cytoplasm] + phosphate [cytoplasm] + GDP [cytoplasm] + KLMA 80037 OG M1 M8[Golgi] [Golgi]. KLMA_80037_OG_M1_M8_COPII_common_ERGLA_Ypt1p_Uso1p_bug1p_Bet3p_Bet5p_Trs20p_Trs23p_Trs31p_Trs33p COPII fusion, no gene assigned.
- 14 H2O[endoplasmic reticulum] + 14 ATP [endoplasmic reticulum] + KLMA_80037_OG_M1_M9 [endoplasmic reticulum] => 14 H+[endoplasmic reticulum] + 14 phosphate [endoplasmic reticulum] + 14 ADP [endoplasmic reticulum] + KLMA_80037_OG_M1_M9_misf [endoplasmic reticulum]. KLMA 80037 OG M1 M9 ERAD misfold sec Kar2p complex, no gene assigned.
- 5 H2O[endoplasmic reticulum] + KLMA_80037_OG_M1_M9_misf_G1 [endoplasmic reticulum] => 5 D-mannose [endoplasmic reticulum] + KLMA_80037_OG_M1_M9_misf_G2 [endoplasmic reticulum]. KLMA_80037_OG_M1_M9_ER demanosylation_s_ERAD3A_sec_Mns1p_complex, no gene assigned.
- 5 H2O[endoplasmic reticulum] + KLMA_80037_OG_M1_M9_misf_G2 [endoplasmic reticulum] => 5 D-mannose [endoplasmic reticulum] + KLMA_80037_OG_M1_M9_misf_G3 [endoplasmic reticulum]. KLMA_80037_OG_M1_M9_ERNG_FL_NG_Htm1p_Pdi1P complex ER demanosylation, no gene assigned.